# Metabolic pathways - Acinetobacter sp. DUT-2 (part 4 of 7)
KEGG pathway acw01100
Organism: Acinetobacter sp. DUT-2 (Prokaryotes > Bacteria > other Gammaproteobacteria > Acinetobacter)
The steps and any description are KEGG's general ones. This genome's genes are matched to them by orthology.
Only part of this genome's gene assignments is listed here.

[Cobalamin biosynthesis, cobyrinate a,c-diamide => cobalamin (module M00122, partly present)]
Step 7: N1-(5-Phospho-alpha-D-ribosyl)-5,6-dimethylbenzimidazole <=> alpha-Ribazole. N1-(5-Phospho-alpha-D-ribosyl)-5,6-dimethylbenzimidazole + H2O <=> alpha-Ribazole + Orthophosphate (R04594, EC 3.1.3.73). Catalysed by alpha-ribazole phosphatase: A0J50_09240.
Step 8: Adenosine-GDP-cobinamide + alpha-Ribazole <=> Cobamide coenzyme. Cobamide coenzyme + GMP <=> Adenosine-GDP-cobinamide + alpha-Ribazole (R05223, EC 2.7.8.26). Catalysed by adenosylcobinamide-GDP ribazoletransferase: A0J50_09230.

[De novo pyrimidine biosynthesis, glutamine (+ PRPP) => UMP (module M00051, partly present)]
Step 1: L-Glutamine <=> Carbamoyl phosphate. 2 ATP + L-Glutamine + HCO3- + H2O <=> 2 ADP + Orthophosphate + L-Glutamate + Carbamoyl phosphate (R00575, EC 6.3.5.5). Catalysed by carbamoyl-phosphate synthase large subunit: carB (A0J50_03895); carbamoyl-phosphate synthase small subunit: A0J50_03900.
Step 2: Carbamoyl phosphate <=> N-Carbamoyl-L-aspartate. Carbamoyl phosphate + L-Aspartate <=> Orthophosphate + N-Carbamoyl-L-aspartate (R01397, EC 2.1.3.2). Catalysed by aspartate carbamoyltransferase catalytic subunit: A0J50_11750.
Step 3: N-Carbamoyl-L-aspartate <=> (S)-Dihydroorotate. (S)-Dihydroorotate + H2O <=> N-Carbamoyl-L-aspartate (R01993, EC 3.5.2.3). Catalysed by dihydroorotase: A0J50_11250, A0J50_11745, A0J50_12120.
Step 4: (S)-Dihydroorotate <=> Orotate. (S)-Dihydroorotate + Quinone <=> Orotate + Hydroquinone (R01868, EC 1.3.5.2). Catalysed by dihydroorotate dehydrogenase: A0J50_05780.
Step 5: Orotate + 5-Phospho-alpha-D-ribose 1-diphosphate <=> Orotidine 5'-phosphate. Orotidine 5'-phosphate + Diphosphate <=> Orotate + 5-Phospho-alpha-D-ribose 1-diphosphate (R01870, EC 2.4.2.10). Catalysed by orotate phosphoribosyltransferase: pyrE (A0J50_00650).
Step 6: Orotidine 5'-phosphate <=> UMP. Orotidine 5'-phosphate <=> UMP + CO2 (R00965, EC 4.1.1.23). Catalysed by orotidine-5'-phosphate decarboxylase: A0J50_09510.

[NAD biosynthesis, aspartate => quinolinate => NAD (module M00115, partly present)]
Step 1: L-Aspartate <=> Iminoaspartate. L-Aspartate + Oxygen <=> Iminoaspartate + Hydrogen peroxide (R00481, EC 1.4.3.16). Catalysed by L-aspartate oxidase: A0J50_04570. Alternatively: L-Aspartate + NAD+ <=> Iminoaspartate + NADH + H+ (R07410, EC 1.4.1.21). Catalysed by aspartate dehydrogenase: A0J50_12670. Alternatively: L-Aspartate + NADP+ <=> Iminoaspartate + NADPH + H+ (R07407, EC 1.4.1.21). Catalysed by aspartate dehydrogenase: A0J50_12670.
Step 2: Iminoaspartate <=> Quinolinate. Quinolinate + 2 H2O + Orthophosphate <=> Iminoaspartate + Glycerone phosphate (R04292, EC 2.5.1.72). Catalysed by quinolinate synthase: A0J50_13975.
Step 3: Quinolinate <=> Nicotinate D-ribonucleotide. Nicotinate D-ribonucleotide + Diphosphate + CO2 <=> Quinolinate + 5-Phospho-alpha-D-ribose 1-diphosphate (R03348, EC 2.4.2.19). Catalysed by nicotinate-nucleotide pyrophosphorylase (carboxylating): A0J50_17470.
Step 4: Nicotinate D-ribonucleotide <=> Deamino-NAD+. Reaction R03005.
Step 5: Deamino-NAD+ <=> NAD+. ATP + Deamino-NAD+ + L-Glutamine + H2O <=> AMP + Diphosphate + NAD+ + L-Glutamate (R00257, EC 6.3.5.1). Catalysed by NAD+ synthase (glutamine-hydrolysing): A0J50_13215.

[Lysine biosynthesis, succinyl-DAP pathway, aspartate => lysine (module M00016, partly present)]
Step 1: L-Aspartate <=> 4-Phospho-L-aspartate. Reaction R00480 (A0J50_11835), as in step 1 of module M00018.
Step 2: 4-Phospho-L-aspartate <=> L-Aspartate 4-semialdehyde. Reaction R02291 (A0J50_15345), as in step 2 of module M00018.
Step 3: L-Aspartate 4-semialdehyde <=> (2S,4S)-4-Hydroxy-2,3,4,5-tetrahydrodipicolinate. L-Aspartate 4-semialdehyde + Pyruvate <=> (2S,4S)-4-Hydroxy-2,3,4,5-tetrahydrodipicolinate + H2O (R10147, EC 4.3.3.7). Catalysed by 4-hydroxy-tetrahydrodipicolinate synthase: A0J50_00200, A0J50_12885.
Step 4: (2S,4S)-4-Hydroxy-2,3,4,5-tetrahydrodipicolinate <=> 2,3,4,5-Tetrahydrodipicolinate. Reaction R04198 or R04199.
Step 5: 2,3,4,5-Tetrahydrodipicolinate <=> N-Succinyl-2-L-amino-6-oxoheptanedioate. Succinyl-CoA + 2,3,4,5-Tetrahydrodipicolinate + H2O <=> CoA + N-Succinyl-2-L-amino-6-oxoheptanedioate (R04365, EC 2.3.1.117). Catalysed by 2,3,4,5-tetrahydropyridine-2,6-dicarboxylate N-succinyltransferase: dapD (A0J50_04510).
Step 6: N-Succinyl-2-L-amino-6-oxoheptanedioate <=> N-Succinyl-LL-2,6-diaminoheptanedioate. N-Succinyl-LL-2,6-diaminoheptanedioate + 2-Oxoglutarate <=> N-Succinyl-2-L-amino-6-oxoheptanedioate + L-Glutamate (R04475, EC 2.6.1.17). Catalysed by acetylornithine/N-succinyldiaminopimelate aminotransferase: A0J50_07510; N-succinyldiaminopimelate aminotransferase: A0J50_10075.
Step 7: N-Succinyl-LL-2,6-diaminoheptanedioate <=> LL-2,6-Diaminoheptanedioate. N-Succinyl-LL-2,6-diaminoheptanedioate + H2O <=> Succinate + LL-2,6-Diaminoheptanedioate (R02734, EC 3.5.1.18). Catalysed by succinyl-diaminopimelate desuccinylase: A0J50_03220.
Step 8: LL-2,6-Diaminoheptanedioate <=> meso-2,6-Diaminoheptanedioate. Reaction R02735.
Step 9: meso-2,6-Diaminoheptanedioate <=> L-Lysine. Reaction R00451.

[Pyridoxal phosphate biosynthesis, erythrose-4P => pyridoxal-P (module M00124, partly present)]
Step 1: D-Erythrose 4-phosphate <=> 4-Phospho-D-erythronate. Reaction R01825.
Step 2: 4-Phospho-D-erythronate <=> 2-Oxo-3-hydroxy-4-phosphobutanoate. 4-Phospho-D-erythronate + NAD+ <=> 2-Oxo-3-hydroxy-4-phosphobutanoate + NADH + H+ (R04210, EC 1.1.1.290). Catalysed by erythronate-4-phosphate dehydrogenase: A0J50_04200.
Step 3: 2-Oxo-3-hydroxy-4-phosphobutanoate <=> O-Phospho-4-hydroxy-L-threonine. O-Phospho-4-hydroxy-L-threonine + 2-Oxoglutarate <=> 2-Oxo-3-hydroxy-4-phosphobutanoate + L-Glutamate (R05085, EC 2.6.1.52). Catalysed by phosphoserine aminotransferase: A0J50_04290.
Step 4: O-Phospho-4-hydroxy-L-threonine <=> 2-Amino-3-oxo-4-phosphonooxybutyrate. O-Phospho-4-hydroxy-L-threonine + NAD+ <=> 2-Amino-3-oxo-4-phosphonooxybutyrate + NADH + H+ (R05681, EC 1.1.1.262). Catalysed by 4-hydroxythreonine-4-phosphate dehydrogenase: A0J50_02445.
Step 5: 2-Amino-3-oxo-4-phosphonooxybutyrate <=> 3-Amino-2-oxopropyl phosphate. 2-Amino-3-oxo-4-phosphonooxybutyrate <=> 3-Amino-2-oxopropyl phosphate + CO2 (R07406, EC 1.1.1.262). Catalysed by 4-hydroxythreonine-4-phosphate dehydrogenase: A0J50_02445.
Step 6: 3-Amino-2-oxopropyl phosphate <=> Pyridoxine phosphate. 3-Amino-2-oxopropyl phosphate + 1-Deoxy-D-xylulose 5-phosphate <=> Pyridoxine phosphate + Orthophosphate + 2 H2O (R05838, EC 2.6.99.2). Catalysed by pyridoxine 5-phosphate synthase: A0J50_04620.
Step 7: Pyridoxine phosphate <=> Pyridoxal phosphate. Pyridoxine phosphate + Oxygen <=> Hydrogen peroxide + Pyridoxal phosphate (R00278, EC 1.4.3.5). Catalysed by pyridoxamine 5'-phosphate oxidase: A0J50_00755, A0J50_16525.

[Leucine degradation, leucine => acetoacetate + acetyl-CoA (module M00036, partly present)]
Step 1: L-Leucine <=> 4-Methyl-2-oxopentanoate. L-Leucine + 2-Oxoglutarate <=> 4-Methyl-2-oxopentanoate + L-Glutamate (R01090, EC 2.6.1.42). Catalysed by branched-chain amino acid aminotransferase: A0J50_02705.
Step 2: 4-Methyl-2-oxopentanoate + Enzyme N6-(lipoyl)lysine => [Dihydrolipoyllysine-residue (2-methylpropanoyl)transferase] S-(3-methylbutanoyl)dihydrolipoyllysine. Reaction R07601 then R07602.
Step 3: [Dihydrolipoyllysine-residue (2-methylpropanoyl)transferase] S-(3-methylbutanoyl)dihydrolipoyllysine <=> 3-Methylbutanoyl-CoA + Enzyme N6-(dihydrolipoyl)lysine. Reaction R04097.
Step 4: Enzyme N6-(dihydrolipoyl)lysine <=> Enzyme N6-(lipoyl)lysine. Reaction R07618 (A0J50_02540, A0J50_03805, A0J50_09030), as in step 6 of module M00009.
Step 5: From the product of step 3: 3-Methylbutanoyl-CoA <=> 3-Methylcrotonyl-CoA. 3-Methylbutanoyl-CoA + FAD <=> 3-Methylcrotonyl-CoA + FADH2 (R04095, EC 1.3.8.4, 1.3.8.7). Catalysed by acyl-CoA dehydrogenase: A0J50_02360, A0J50_09290; isovaleryl-CoA dehydrogenase: A0J50_10635.
Step 6: 3-Methylcrotonyl-CoA <=> 3-Methylglutaconyl-CoA. ATP + 3-Methylcrotonyl-CoA + HCO3- <=> ADP + Orthophosphate + 3-Methylglutaconyl-CoA (R04138, EC 6.4.1.4). Catalysed by 3-methylcrotonyl-CoA carboxylase beta subunit: A0J50_10640.
Step 7: 3-Methylglutaconyl-CoA <=> (S)-3-Hydroxy-3-methylglutaryl-CoA. (S)-3-Hydroxy-3-methylglutaryl-CoA <=> 3-Methylglutaconyl-CoA + H2O (R02085, EC 4.2.1.18). Catalysed by methylglutaconyl-CoA hydratase: A0J50_10645.
Step 8: (S)-3-Hydroxy-3-methylglutaryl-CoA <=> Acetoacetate. Reaction R01360.

[Purine degradation, xanthine => urea (module M00546, partly present)]
Step 1: Xanthine <=> Urate. Reaction R02103 or R02107.
Step 2: Urate <=> 5-Hydroxyisourate. Urate + NADH + H+ + Oxygen <=> 5-Hydroxyisourate + NAD+ + H2O (R09514, EC 1.14.13.113). Catalysed by FAD-dependent urate hydroxylase: A0J50_00575, A0J50_08030, A0J50_18335.
Step 3: 5-Hydroxyisourate <=> 5-Hydroxy-2-oxo-4-ureido-2,5-dihydro-1H-imidazole-5-carboxylate. 5-Hydroxyisourate + H2O <=> 5-Hydroxy-2-oxo-4-ureido-2,5-dihydro-1H-imidazole-5-carboxylate (R06601, EC 3.5.2.17). Catalysed by 5-hydroxyisourate hydrolase: A0J50_00590, A0J50_05965, A0J50_08015, A0J50_18310.
Step 4: 5-Hydroxy-2-oxo-4-ureido-2,5-dihydro-1H-imidazole-5-carboxylate <=> (S)-Allantoin. 5-Hydroxy-2-oxo-4-ureido-2,5-dihydro-1H-imidazole-5-carboxylate <=> (S)-Allantoin + CO2 (R06604, EC 4.1.1.97). Catalysed by 2-oxo-4-hydroxy-4-carboxy-5-ureidoimidazoline decarboxylase: A0J50_00595, A0J50_18305.
Step 5: (S)-Allantoin <=> Allantoate. (S)-Allantoin + H2O <=> Allantoate (R02425, EC 3.5.2.5). Catalysed by allantoinase: A0J50_00600, A0J50_18300.
Step 6: Allantoate <=> Urea. Allantoate + H2O <=> (S)-Ureidoglycolate + Urea (R02422, EC 3.5.3.4). Catalysed by allantoicase: A0J50_00570, A0J50_18330.

[Thiamine biosynthesis, prokaryotes, AIR (+ DXP/glycine) => TMP/TPP (module M00895, partly present)]
Step 1: Sulfur-carrier protein <=> Adenylyl-[sulfur-carrier protein]. Reaction R07459.
Step 2: Adenylyl-[sulfur-carrier protein] <=> Thiocarboxy-[sulfur-carrier protein]. Reaction R07461.
Step 3: New starting compound: Glycine <=> Iminoglycine. Glycine + Oxygen <=> Iminoglycine + Hydrogen peroxide (R07463, EC 1.4.3.19). Catalysed by glycine oxidase: A0J50_12995.
Step 4: 1-Deoxy-D-xylulose 5-phosphate + Iminoglycine + Thiocarboxy-[sulfur-carrier protein] <=> 2-[(2R,5Z)-2-Carboxy-4-methylthiazol-5(2H)-ylidene]ethyl phosphate. 1-Deoxy-D-xylulose 5-phosphate + Iminoglycine + Thiocarboxy-[sulfur-carrier protein] <=> 2-[(2R,5Z)-2-Carboxy-4-methylthiazol-5(2H)-ylidene]ethyl phosphate + Sulfur-carrier protein + 2 H2O (R10247, EC 2.8.1.10). Catalysed by thiazole synthase: A0J50_05715.
Step 5: 2-[(2R,5Z)-2-Carboxy-4-methylthiazol-5(2H)-ylidene]ethyl phosphate <=> 2-(2-Carboxy-4-methylthiazol-5-yl)ethyl phosphate. Reaction R09977.
Step 6: New starting compound: Aminoimidazole ribotide <=> 4-Amino-2-methyl-5-(phosphooxymethyl)pyrimidine. Aminoimidazole ribotide + S-Adenosyl-L-methionine <=> 4-Amino-2-methyl-5-(phosphooxymethyl)pyrimidine + 5'-Deoxyadenosine + L-Methionine + Formate + CO (R03472, EC 4.1.99.17). Catalysed by phosphomethylpyrimidine synthase: A0J50_16245.
Step 7: 4-Amino-2-methyl-5-(phosphooxymethyl)pyrimidine <=> 4-Amino-5-hydroxymethyl-2-methylpyrimidine diphosphate. ATP + 4-Amino-2-methyl-5-(phosphooxymethyl)pyrimidine <=> ADP + 4-Amino-5-hydroxymethyl-2-methylpyrimidine diphosphate (R04509, EC 2.7.4.7). Catalysed by hydroxymethylpyrimidine/phosphomethylpyrimidine kinase: A0J50_13400.
Step 8: 4-Amino-5-hydroxymethyl-2-methylpyrimidine diphosphate + 2-(2-Carboxy-4-methylthiazol-5-yl)ethyl phosphate <=> Thiamin monophosphate. Reaction R10712.
Step 9: Thiamin monophosphate <=> Thiamin diphosphate. ATP + Thiamin monophosphate <=> ADP + Thiamin diphosphate (R00617, EC 2.7.4.16). Catalysed by thiamine-monophosphate kinase: A0J50_00395.

[Tyrosine degradation, tyrosine => homogentisate (module M00044, partly present)]
Step 1: L-Tyrosine <=> 3-(4-Hydroxyphenyl)pyruvate. L-Tyrosine + 2-Oxoglutarate <=> 3-(4-Hydroxyphenyl)pyruvate + L-Glutamate (R00734, EC 2.6.1.1, 2.6.1.57, 2.6.1.9). Catalysed by aspartate aminotransferase: A0J50_04655; histidinol-phosphate aminotransferase: A0J50_14100; aromatic-amino-acid transaminase: A0J50_17315.
Step 2: 3-(4-Hydroxyphenyl)pyruvate <=> Homogentisate. 3-(4-Hydroxyphenyl)pyruvate + Oxygen <=> Homogentisate + CO2 (R02521, EC 1.13.11.27). Catalysed by 4-hydroxyphenylpyruvate dioxygenase: A0J50_00225.
Step 3: Homogentisate <=> 4-Maleylacetoacetate. Reaction R02519.
Step 4: 4-Maleylacetoacetate <=> 4-Fumarylacetoacetate (R03181, EC 5.2.1.2). Catalysed by maleylacetoacetate isomerase: A0J50_00240.
Step 5: 4-Fumarylacetoacetate <=> Acetoacetate + Fumarate. Acetoacetate + Fumarate <=> 4-Fumarylacetoacetate + H2O (R01364, EC 3.7.1.2). Catalysed by fumarylacetoacetase: A0J50_00245.

[Pantothenate biosynthesis, valine/L-aspartate => pantothenate (module M00119, partly present)]
Step 1: L-Valine <=> 3-Methyl-2-oxobutanoic acid. Reaction R01214 (A0J50_02705), as in step 5 of module M00019.
Step 2: 3-Methyl-2-oxobutanoic acid <=> 2-Dehydropantoate. 5,10-Methylenetetrahydrofolate + 3-Methyl-2-oxobutanoic acid + H2O <=> Tetrahydrofolate + 2-Dehydropantoate (R01226, EC 2.1.2.11). Catalysed by 3-methyl-2-oxobutanoate hydroxymethyltransferase: panB (A0J50_14350).
Step 3: 2-Dehydropantoate <=> (R)-Pantoate. Reaction R02472.
Step 4: New starting compound: L-Aspartate <=> beta-Alanine. L-Aspartate <=> beta-Alanine + CO2 (R00489, EC 4.1.1.11). Catalysed by aspartate 1-decarboxylase: A0J50_13375.
Step 5: (R)-Pantoate + beta-Alanine <=> Pantothenate. ATP + (R)-Pantoate + beta-Alanine <=> AMP + Diphosphate + Pantothenate (R02473, EC 6.3.2.1). Catalysed by pantoate--beta-alanine ligase: A0J50_14345.

[Arginine succinyltransferase pathway, arginine => glutamate (module M00879, partly present)]
Step 1: L-Arginine <=> N2-Succinyl-L-arginine. Succinyl-CoA + L-Arginine <=> CoA + N2-Succinyl-L-arginine (R00832, EC 2.3.1.109). Catalysed by arginine N-succinyltransferase: A0J50_01725, A0J50_12000.
Step 2: N2-Succinyl-L-arginine <=> N2-Succinyl-L-ornithine. N2-Succinyl-L-arginine + 2 H2O <=> N2-Succinyl-L-ornithine + CO2 + 2 Ammonia (R04189, EC 3.5.3.23). Catalysed by succinylarginine dihydrolase: A0J50_01735.
Step 3: N2-Succinyl-L-ornithine <=> N-Succinyl-L-glutamate 5-semialdehyde. N2-Succinyl-L-ornithine + 2-Oxoglutarate <=> N-Succinyl-L-glutamate 5-semialdehyde + L-Glutamate (R04217, EC 2.6.1.81). Catalysed by succinylornithine aminotransferase: argD (A0J50_01720), argD (A0J50_12005).
Step 4: N-Succinyl-L-glutamate 5-semialdehyde <=> N-Succinyl-L-glutamate. N-Succinyl-L-glutamate 5-semialdehyde + NAD+ + H2O <=> N-Succinyl-L-glutamate + NADH + H+ (R05049, EC 1.2.1.71). Catalysed by succinylglutamic semialdehyde dehydrogenase: astD (A0J50_01730).
Step 5: N-Succinyl-L-glutamate <=> L-Glutamate. Reaction R00411.

[Pyrimidine degradation, uracil => 3-hydroxypropanoate (module M00939, partly present)]
Step 1: Uracil <=> (Z)-3-Ureidoacrylate peracid. Uracil + Reduced FMN + Oxygen <=> (Z)-3-Ureidoacrylate peracid + FMN (R09936, EC 1.14.99.46). Catalysed by pyrimidine oxygenase: A0J50_03130.
Step 2: (Z)-3-Ureidoacrylate peracid <=> (Z)-3-Peroxyaminoacrylate. (Z)-3-Ureidoacrylate peracid + H2O <=> (Z)-3-Peroxyaminoacrylate + Carbamate (R09947, EC 3.5.1.110). Catalysed by ureidoacrylate peracid hydrolase: A0J50_03125.
Step 3: (Z)-3-Peroxyaminoacrylate <=> Aminoacrylate (R09982). Catalysed by aminoacrylate peracid reductase: A0J50_03120.
Step 4: Aminoacrylate <=> 3-Oxopropanoate. Reaction R09983.
Step 5: 3-Oxopropanoate <=> 3-Hydroxypropanoate. 3-Hydroxypropanoate + NADP+ <=> 3-Oxopropanoate + NADPH + H+ (R09289, EC 1.1.1.-). Catalysed by 3-hydroxy acid dehydrogenase / malonic semialdehyde reductase: A0J50_04630.

[Adenine ribonucleotide degradation, AMP => Urate (module M00958, partly present)]
Step 1: AMP <=> IMP. Reaction R00181.
Step 2: IMP <=> Inosine. IMP + H2O <=> Inosine + Orthophosphate (R01126, EC 3.1.3.5). Catalysed by 5'-nucleotidase: A0J50_08775.
Step 3: From the substrate of step 1: AMP <=> Adenosine. AMP + H2O <=> Adenosine + Orthophosphate (R00183, EC 3.1.3.5). Catalysed by 5'-nucleotidase: A0J50_08775.
Step 4: Adenosine <=> Inosine. Adenosine + H2O <=> Inosine + Ammonia (R01560, EC 3.5.4.4). Catalysed by adenosine deaminase: A0J50_13950; purine-nucleoside/S-methyl-5'-thioadenosine phosphorylase / adenosine deaminase: A0J50_13300.
Step 5: Inosine <=> Hypoxanthine. Inosine + Orthophosphate <=> Hypoxanthine + alpha-D-Ribose 1-phosphate (R01863, EC 2.4.2.1). Catalysed by purine-nucleoside/S-methyl-5'-thioadenosine phosphorylase / adenosine deaminase: A0J50_13300; purine/pyrimidine-nucleoside phosphorylase: A0J50_15875.
Step 6: Hypoxanthine <=> Xanthine. Reaction R01768 or R01769.
Step 7: Xanthine <=> Urate. Reaction R02103 or R02107.

[C1-unit interconversion, prokaryotes (module M00140, partly present)]
Step 1: Tetrahydrofolate <=> 5,10-Methylenetetrahydrofolate. 5,10-Methylenetetrahydrofolate + Glycine + H2O <=> Tetrahydrofolate + L-Serine (R00945, EC 2.1.2.1). Catalysed by glycine hydroxymethyltransferase: glyA (A0J50_05525).
Step 2: 5,10-Methylenetetrahydrofolate <=> 5,10-Methenyltetrahydrofolate. 5,10-Methylenetetrahydrofolate + NADP+ <=> 5,10-Methenyltetrahydrofolate + NADPH (R01220, EC 1.5.1.5). Catalysed by methylenetetrahydrofolate dehydrogenase (NADP+) / methenyltetrahydrofolate cyclohydrolase: A0J50_03965.
Step 3: 5,10-Methenyltetrahydrofolate <=> 10-Formyltetrahydrofolate. 5,10-Methenyltetrahydrofolate + H2O <=> 10-Formyltetrahydrofolate + H+ (R01655, EC 3.5.4.9). Catalysed by methylenetetrahydrofolate dehydrogenase (NADP+) / methenyltetrahydrofolate cyclohydrolase: A0J50_03965.
Step 4: 10-Formyltetrahydrofolate <=> Tetrahydrofolate. Reaction R00943.

[Entner-Doudoroff pathway, glucose-6P => glyceraldehyde-3P + pyruvate (module M00008, partly present)]
Step 1: beta-D-Glucose 6-phosphate <=> D-Glucono-1,5-lactone 6-phosphate. Reaction R02736.
Step 2: D-Glucono-1,5-lactone 6-phosphate <=> 6-Phospho-D-gluconate. Reaction R02035 (A0J50_06475), as in step 2 of module M00004.
Step 3: 6-Phospho-D-gluconate <=> 2-Dehydro-3-deoxy-6-phospho-D-gluconate. 6-Phospho-D-gluconate <=> 2-Dehydro-3-deoxy-6-phospho-D-gluconate + H2O (R02036, EC 4.2.1.12). Catalysed by phosphogluconate dehydratase: A0J50_15055.
Step 4: 2-Dehydro-3-deoxy-6-phospho-D-gluconate <=> D-Glyceraldehyde 3-phosphate + Pyruvate (R05605, EC 4.1.2.14). Catalysed by 2-dehydro-3-deoxyphosphogluconate aldolase / (4S)-4-hydroxy-2-oxoglutarate aldolase: A0J50_15050.

[Assimilatory sulfate reduction, sulfate => H2S (module M00176, partly present)]
Step 1: Sulfate <=> Adenylyl sulfate. ATP + Sulfate <=> Diphosphate + Adenylyl sulfate (R00529, EC 2.7.7.4). Catalysed by sulfate adenylyltransferase subunit 1: cysN (A0J50_12430); sulfate adenylyltransferase subunit 2: A0J50_12435.
Step 2: Adenylyl sulfate <=> 3'-Phosphoadenylyl sulfate. Reaction R00509.
Step 3: 3'-Phosphoadenylyl sulfate <=> Sulfite. Thioredoxin + 3'-Phosphoadenylyl sulfate <=> Thioredoxin disulfide + Sulfite + Adenosine 3',5'-bisphosphate (R02021, EC 1.8.4.8). Catalysed by phosphoadenosine phosphosulfate reductase: A0J50_03400.
Step 4: Sulfite <=> Hydrogen sulfide. Hydrogen sulfide + 3 NADP+ + 3 H2O <=> Sulfite + 3 NADPH + 3 H+ (R00858, EC 1.8.1.2). Catalysed by sulfite reductase (NADPH) flavoprotein alpha-component: A0J50_03280; sulfite reductase (NADPH) hemoprotein beta-component: A0J50_02985.

[Isoleucine biosynthesis, pyruvate => 2-oxobutanoate (module M00535, partly present)]
Step 1: Pyruvate <=> (R)-2-Methylmalate. Reaction R07399.
Step 2: (R)-2-Methylmalate <=> 2-Methylmaleate. (R)-2-Methylmalate <=> 2-Methylmaleate + H2O (R03896, EC 4.2.1.35). Catalysed by 3-isopropylmalate/(R)-2-methylmalate dehydratase large subunit: A0J50_15405; 3-isopropylmalate/(R)-2-methylmalate dehydratase small subunit: A0J50_15400.
Step 3: 2-Methylmaleate <=> D-erythro-3-Methylmalate. 2-Methylmaleate + H2O <=> D-erythro-3-Methylmalate (R03898, EC 4.2.1.35). Catalysed by 3-isopropylmalate/(R)-2-methylmalate dehydratase large subunit: A0J50_15405; 3-isopropylmalate/(R)-2-methylmalate dehydratase small subunit: A0J50_15400.
Step 4: D-erythro-3-Methylmalate <=> 2-Oxobutanoate. 2-Oxobutanoate + CO2 + NADH + H+ <=> D-erythro-3-Methylmalate + NAD+ (R00994, EC 1.1.1.85). Catalysed by 3-isopropylmalate dehydrogenase: A0J50_15390.

[Assimilatory nitrate reduction, nitrate => ammonia (module M00531, partly present)]
Step 1: Nitrate <=> Nitrite. Nitrite + Acceptor + H2O <=> Nitrate + Reduced acceptor (R00798, EC 1.7.99.-). Catalysed by assimilatory nitrate reductase catalytic subunit: A0J50_07135.
Step 2: Nitrite <=> Ammonia. Ammonia + 3 NAD+ + 2 H2O <=> Nitrite + 3 NADH + 3 H+ (R00787, EC 1.7.1.15, 1.7.1.4). Catalysed by nitrite reductase (NADH) large subunit: A0J50_07125; nitrite reductase [NAD(P)H] large subunit: A0J50_07130. Alternatively: Ammonia + 3 NADP+ + 2 H2O <=> Nitrite + 3 NADPH + 3 H+ (R00789, EC 1.7.1.4). Catalysed by nitrite reductase [NAD(P)H] large subunit: A0J50_07130.

[Fatty acid biosynthesis, initiation (module M00082, partly present)]
Step 1: Acetyl-CoA <=> Malonyl-CoA. ATP + Acetyl-CoA + HCO3- <=> ADP + Orthophosphate + Malonyl-CoA (R00742, EC 6.4.1.2). Catalysed by acetyl-CoA carboxylase, biotin carboxylase subunit: A0J50_07055; acetyl-CoA carboxylase carboxyl transferase subunit alpha: A0J50_14235; acetyl-CoA carboxylase carboxyl transferase subunit beta: A0J50_02885; acetyl-CoA carboxylase biotin carboxyl carrier protein: A0J50_07060; acetyl-CoA/propionyl-CoA/long-chain acyl-CoA carboxylase, biotin carboxylase, biotin carboxyl carrier protein: A0J50_11045.
Step 2: Malonyl-CoA <=> Malonyl-[acyl-carrier protein]. Malonyl-CoA + Acyl-carrier protein <=> CoA + Malonyl-[acyl-carrier protein] (R01626, EC 2.3.1.39). Catalysed by [acyl-carrier-protein] S-malonyltransferase: A0J50_13420.
Step 3: From the substrate of step 1: Acetyl-CoA <=> Acetyl-[acyl-carrier protein]. Reaction R01624.
Step 4: Acetyl-[acyl-carrier protein] + Malonyl-[acyl-carrier protein] <=> Acetoacetyl-[acp]. Reaction R04355 (A0J50_13200), as in step 1 of module M00083.

[dTDP-L-Rha biosynthesis, Glc-1P => dTDP-L-Rha (module M00793, partly present)]
Step 1: D-Glucose 1-phosphate <=> dTDP-glucose. dTTP + D-Glucose 1-phosphate <=> Diphosphate + dTDP-glucose (R02328, EC 2.7.7.24). Catalysed by glucose-1-phosphate thymidylyltransferase: A0J50_17395.
Step 2: dTDP-glucose <=> dTDP-4-oxo-6-deoxy-D-glucose. Reaction R06513.
Step 3: dTDP-4-oxo-6-deoxy-D-glucose <=> dTDP-4-dehydro-beta-L-rhamnose (R06514, EC 5.1.3.13). Catalysed by dTDP-4-dehydrorhamnose 3,5-epimerase: A0J50_17390.
Step 4: dTDP-4-dehydro-beta-L-rhamnose <=> dTDP-L-rhamnose. dTDP-L-rhamnose + NADP+ <=> dTDP-4-dehydro-beta-L-rhamnose + NADPH + H+ (R02777, EC 1.1.1.133). Catalysed by dTDP-4-dehydrorhamnose reductase: A0J50_17400.

[Guanine ribonucleotide degradation, GMP => Urate (module M00959, partly present)]
Step 1: GMP <=> Guanosine. GMP + H2O <=> Guanosine + Orthophosphate (R01227, EC 3.1.3.5). Catalysed by 5'-nucleotidase: A0J50_08775.
Step 2: Guanosine <=> Guanine. Guanosine + Orthophosphate <=> Guanine + alpha-D-Ribose 1-phosphate (R02147, EC 2.4.2.1). Catalysed by purine-nucleoside/S-methyl-5'-thioadenosine phosphorylase / adenosine deaminase: A0J50_13300; purine/pyrimidine-nucleoside phosphorylase: A0J50_15875.
Step 3: Guanine <=> Xanthine. Guanine + H2O <=> Xanthine + Ammonia (R01676, EC 3.5.4.3). Catalysed by guanine deaminase: A0J50_10975, A0J50_17750.
Step 4: Xanthine <=> Urate. Reaction R02103 or R02107.

[C10-C20 isoprenoid biosynthesis, bacteria (module M00364, partly present)]
Step 1: Dimethylallyl diphosphate + Isopentenyl diphosphate <=> Geranyl diphosphate. Dimethylallyl diphosphate + Isopentenyl diphosphate <=> Diphosphate + Geranyl diphosphate (R01658, EC 2.5.1.1). Catalysed by farnesyl diphosphate synthase: A0J50_03485.
Step 2: Geranyl diphosphate + Isopentenyl diphosphate <=> trans,trans-Farnesyl diphosphate. Geranyl diphosphate + Isopentenyl diphosphate <=> Diphosphate + trans,trans-Farnesyl diphosphate (R02003, EC 2.5.1.10). Catalysed by farnesyl diphosphate synthase: A0J50_03485.
Step 3: trans,trans-Farnesyl diphosphate + Isopentenyl diphosphate <=> Geranylgeranyl diphosphate. Reaction R02061.

[Adenine ribonucleotide biosynthesis, IMP => ADP,ATP (module M00049, partly present)]
Step 1: IMP <=> N6-(1,2-Dicarboxyethyl)-AMP. Reaction R01135.
Step 2: N6-(1,2-Dicarboxyethyl)-AMP <=> AMP. Reaction R01083.
Step 3: AMP <=> ADP. ATP + AMP <=> 2 ADP (R00127, EC 2.7.4.3). Catalysed by adenylate kinase: A0J50_12320.
Step 4: ADP <=> ATP. ATP + NDP <=> ADP + Nucleoside triphosphate (R00331, EC 2.7.4.6). Catalysed by nucleoside-diphosphate kinase: A0J50_14990.

[Proline biosynthesis, glutamate => proline (module M00015, partly present)]
Step 1: L-Glutamate <=> L-Glutamyl 5-phosphate. ATP + L-Glutamate <=> ADP + L-Glutamyl 5-phosphate (R00239, EC 2.7.2.11). Catalysed by glutamate 5-kinase: A0J50_04710.
Step 2: L-Glutamyl 5-phosphate <=> L-Glutamate 5-semialdehyde. Reaction R03313.
Step 3: L-Glutamate 5-semialdehyde <=> (S)-1-Pyrroline-5-carboxylate. L-Glutamate 5-semialdehyde <=> (S)-1-Pyrroline-5-carboxylate + H2O (R03314). Non-enzymatic.
Step 4: (S)-1-Pyrroline-5-carboxylate <=> L-Proline. L-Proline + NADP+ <=> (S)-1-Pyrroline-5-carboxylate + NADPH + H+ (R01251, EC 1.5.1.2). Catalysed by pyrroline-5-carboxylate reductase: A0J50_11495, A0J50_14225.

[Acylglycerol degradation (module M00098, partly present)]
Step 1: Triacylglycerol <=> 1,2-Diacyl-sn-glycerol. Triacylglycerol + H2O <=> 1,2-Diacyl-sn-glycerol + Fatty acid (R02250, EC 3.1.1.3). Catalysed by triacylglycerol lipase: A0J50_01595.
Step 2: 1,2-Diacyl-sn-glycerol <=> 1-Acylglycerol. 1,2-Diacyl-sn-glycerol + H2O <=> 1-Acylglycerol + Fatty acid (R02687, EC 3.1.1.3). Catalysed by triacylglycerol lipase: A0J50_01595.
Step 3: 1-Acylglycerol <=> Glycerol. Reaction R01351.

[UDP-Glc biosynthesis, Glc => UDP-Glc (module M00549, partly present)]
Step 1: alpha-D-Glucose <=> alpha-D-Glucose 6-phosphate. Reaction R01786 or R02189.
Step 2: alpha-D-Glucose 6-phosphate <=> D-Glucose 1-phosphate. D-Glucose 1-phosphate <=> alpha-D-Glucose 6-phosphate (R00959, EC 5.4.2.2). Catalysed by phosphomannomutase / phosphoglucomutase: A0J50_13085.
Step 3: D-Glucose 1-phosphate <=> UDP-glucose. UTP + D-Glucose 1-phosphate <=> Diphosphate + UDP-glucose (R00289, EC 2.7.7.9). Catalysed by UTP--glucose-1-phosphate uridylyltransferase: A0J50_17355.

[Galactose degradation, Leloir pathway, galactose => alpha-D-glucose-1P (module M00632, partly present)]
Step 1: D-Galactose <=> alpha-D-Galactose (R10619, EC 5.1.3.3). Catalysed by aldose 1-epimerase: A0J50_12625.
Step 2: alpha-D-Galactose <=> alpha-D-Galactose 1-phosphate. Reaction R01092.
Step 3: alpha-D-Galactose 1-phosphate + UDP-glucose <=> UDP-alpha-D-galactose + D-Glucose 1-phosphate. Reaction R00955.
Step 4: UDP-alpha-D-galactose <=> UDP-glucose. UDP-glucose <=> UDP-alpha-D-galactose (R00291, EC 5.1.3.2). Catalysed by UDP-glucose 4-epimerase: A0J50_07210.

[UDP-GalNAcA biosynthesis, UDP-GlcNAc => UDP-GalNAcA (module M01036, partly present)]
Step 1: UDP-N-acetyl-alpha-D-glucosamine <=> UDP-N-acetyl-2-amino-2-deoxy-D-glucuronate. UDP-N-acetyl-alpha-D-glucosamine + 2 NAD+ + H2O <=> UDP-N-acetyl-2-amino-2-deoxy-D-glucuronate + 2 NADH + 2 H+ (R00421, EC 1.1.1.136). Catalysed by UDP-N-acetyl-D-glucosamine/UDP-N-acetyl-D-galactosamine dehydrogenase: A0J50_17430.
Step 2: UDP-N-acetyl-2-amino-2-deoxy-D-glucuronate <=> UDP-N-acetyl-D-galactosaminuronic acid. Reaction R08706.
Step 3: From the substrate of step 1: UDP-N-acetyl-alpha-D-glucosamine <=> UDP-N-acetyl-D-galactosamine. Reaction R00418.
Step 4: UDP-N-acetyl-D-galactosamine <=> UDP-N-acetyl-D-galactosaminuronic acid. UDP-N-acetyl-D-galactosamine + 2 NAD+ + H2O <=> UDP-N-acetyl-D-galactosaminuronic acid + 2 NADH + 2 H+ (R06894, EC 1.1.1.-). Catalysed by UDP-N-acetyl-D-glucosamine/UDP-N-acetyl-D-galactosamine dehydrogenase: A0J50_17430.

[Dimethylsulfoniopropionate (DMSP) degradation, demethylation pathway, DMSP => methanethiol (module M00990, partly present)]
Step 1: S,S-Dimethyl-beta-propiothetin <=> 3-(Methylthio)propanoate. Reaction R10333.
Step 2: 3-(Methylthio)propanoate <=> 3-(Methylthio)propanoyl-CoA. ATP + 3-(Methylthio)propanoate + CoA <=> AMP + Diphosphate + 3-(Methylthio)propanoyl-CoA (R10820, EC 6.2.1.44). Catalysed by 3-(methylthio)propionyl---CoA ligase: A0J50_14325.
Step 3: 3-(Methylthio)propanoyl-CoA <=> 3-(Methylthio)acryloyl-CoA. 3-(Methylthio)propanoyl-CoA + Acceptor <=> 3-(Methylthio)acryloyl-CoA + Reduced acceptor (R11130, EC 1.3.99.41). Catalysed by 3-(methylsulfanyl)propanoyl-CoA dehydrogenase: A0J50_01835, A0J50_02795.
Step 4: 3-(Methylthio)acryloyl-CoA <=> Methanethiol + Acetaldehyde. Reaction R10936.

[Further reactions]
* (25R)-3alpha,7alpha,12alpha-Trihydroxy-5beta-cholestan-26-oyl-CoA <=> (25S)-3alpha,7alpha,12alpha-Trihydroxy-5beta-cholestan-26-oyl-CoA (R08734, EC 5.1.99.4). Catalysed by alpha-methylacyl-CoA racemase: A0J50_02970.
* (25R)-3alpha,7alpha-Dihydroxy-5beta-cholestanoyl-CoA <=> (25S)-3alpha,7alpha-Dihydroxy-5beta-cholestanoyl-CoA (R08739, EC 5.1.99.4). Catalysed by alpha-methylacyl-CoA racemase: A0J50_02970.
* 3-Hydroxypropionyl-CoA <=> Propenoyl-CoA. 3-Hydroxypropionyl-CoA <=> Propenoyl-CoA + H2O (R03045, EC 4.2.1.17). Catalysed by enoyl-CoA hydratase: A0J50_10890, A0J50_17150; 3-hydroxyacyl-CoA dehydrogenase / enoyl-CoA hydratase / 3-hydroxybutyryl-CoA epimerase: A0J50_02955; 3-hydroxyacyl-CoA dehydrogenase / enoyl-CoA hydratase / 3-hydroxybutyryl-CoA epimerase / enoyl-CoA isomerase: fadB.
* Propanoyl-CoA <=> (S)-Methylmalonyl-CoA. ATP + Propanoyl-CoA + HCO3- <=> ADP + Orthophosphate + (S)-Methylmalonyl-CoA (R01859, EC 6.4.1.3). Catalysed by acetyl-CoA/propionyl-CoA/long-chain acyl-CoA carboxylase, biotin carboxylase, biotin carboxyl carrier protein: A0J50_11045.
* 3-Oxo-OPC8-CoA <=> OPC6-CoA. OPC6-CoA + Acetyl-CoA <=> CoA + 3-Oxo-OPC8-CoA (R07891, EC 2.3.1.16). Catalysed by acetyl-CoA acyltransferase: fadA.
* 3-Oxo-OPC6-CoA <=> OPC4-CoA. OPC4-CoA + Acetyl-CoA <=> CoA + 3-Oxo-OPC6-CoA (R07895, EC 2.3.1.16). Catalysed by acetyl-CoA acyltransferase: fadA.
* 3-Oxo-OPC4-CoA <=> (+)-7-Isojasmonic acid CoA. (+)-7-Isojasmonic acid CoA + Acetyl-CoA <=> CoA + 3-Oxo-OPC4-CoA (R07899, EC 2.3.1.16). Catalysed by acetyl-CoA acyltransferase: fadA.
* 2-Oxoglutarate <=> L-Glutamate. L-Glutamate + NADP+ + H2O <=> 2-Oxoglutarate + Ammonia + NADPH + H+ (R00248, EC 1.4.1.13, 1.4.1.3, 1.4.1.4). Catalysed by glutamate dehydrogenase (NAD(P)+): A0J50_01715; glutamate dehydrogenase (NADP+): A0J50_12305; glutamate synthase (NADPH) large chain: gltB (A0J50_01455).
